Pathway: Microbial metabolism in diverse environments - Solea senegalensis (Senegalese sole)
KEGG pathway ssen01120
Organism: Solea senegalensis (Senegalese sole) (Eukaryotes > Animals > Fishes > other Teleostei)
Genes are placed on KEGG's reference pathway by orthology. The organism may not use every step.
Class: Pathway map

## Pentose phosphate pathway (Pentose phosphate cycle) (module M00004, complete in this genome)
(1) beta-D-Glucose 6-phosphate <=> D-Glucono-1,5-lactone 6-phosphate. beta-D-Glucose 6-phosphate + NADP+ <=> D-Glucono-1,5-lactone 6-phosphate + NADPH + H+ (R02736, EC 1.1.1.363, 1.1.1.49). Catalysed by glucose-6-phosphate 1-dehydrogenase: 122777049, 122777366. Alternatively: beta-D-Glucose 6-phosphate + NAD+ <=> D-Glucono-1,5-lactone 6-phosphate + NADH + H+ (R10907, EC 1.1.1.363). Catalysed by glucose-6-phosphate 1-dehydrogenase: 122777049, 122777366.
(2) D-Glucono-1,5-lactone 6-phosphate <=> 6-Phospho-D-gluconate. D-Glucono-1,5-lactone 6-phosphate + H2O <=> 6-Phospho-D-gluconate (R02035, EC 3.1.1.31). Catalysed by 6-phosphogluconolactonase: pgls (122785829).
(3) 6-Phospho-D-gluconate <=> D-Ribulose 5-phosphate. 6-Phospho-D-gluconate + NADP+ <=> D-Ribulose 5-phosphate + CO2 + NADPH + H+ (R01528, EC 1.1.1.44). Catalysed by 6-phosphogluconate dehydrogenase: pgd (122776823). Alternatively: 6-Phospho-D-gluconate + NAD+ <=> D-Ribulose 5-phosphate + CO2 + NADH + H+ (R10221, EC 1.1.1.343). Catalysed by 6-phosphogluconate dehydrogenase: pgd.
(4) D-Ribulose 5-phosphate <=> D-Xylulose 5-phosphate (R01529, EC 5.1.3.1). Catalysed by ribulose-phosphate 3-epimerase: rpe (122765629).
(5) From the product of step 3: D-Ribulose 5-phosphate <=> D-Ribose 5-phosphate. D-Ribose 5-phosphate <=> D-Ribulose 5-phosphate (R01056, EC 5.3.1.6). Catalysed by ribose 5-phosphate isomerase A: rpia (122783487).
(6) D-Ribose 5-phosphate + D-Xylulose 5-phosphate <=> Sedoheptulose 7-phosphate + D-Glyceraldehyde 3-phosphate. Sedoheptulose 7-phosphate + D-Glyceraldehyde 3-phosphate <=> D-Ribose 5-phosphate + D-Xylulose 5-phosphate (R01641, EC 2.2.1.1). Catalysed by transketolase: tkta (122767895), tktb (122777170), 122777595.
(7) Sedoheptulose 7-phosphate + D-Glyceraldehyde 3-phosphate <=> D-Erythrose 4-phosphate + D-Fructose 6-phosphate (R08575, EC 2.2.1.2). Catalysed by transaldolase: taldo1 (122772502).
(8) D-Erythrose 4-phosphate + D-Xylulose 5-phosphate <=> D-Fructose 6-phosphate + D-Glyceraldehyde 3-phosphate. D-Fructose 6-phosphate + D-Glyceraldehyde 3-phosphate <=> D-Erythrose 4-phosphate + D-Xylulose 5-phosphate (R01067, EC 2.2.1.1). Catalysed by transketolase: tkta, tktb, 122777595.
(9) D-Fructose 6-phosphate <=> alpha-D-Glucose 6-phosphate. alpha-D-Glucose 6-phosphate <=> D-Fructose 6-phosphate (R13199, EC 5.3.1.9). Catalysed by glucose-6-phosphate isomerase: gpib (122772457), gpia (122775396).
(10) alpha-D-Glucose 6-phosphate <=> beta-D-Glucose 6-phosphate (R02739, EC 5.3.1.9). Catalysed by glucose-6-phosphate isomerase: gpib, gpia.

## Reductive pentose phosphate cycle (Calvin cycle) (module M00165, partly present)
(1) CO2 + D-Ribulose 1,5-bisphosphate <=> 3-Phospho-D-glycerate. Reaction R00024. No gene is listed for this step.
(2) 3-Phospho-D-glycerate <=> 3-Phospho-D-glyceroyl phosphate. ATP + 3-Phospho-D-glycerate <=> ADP + 3-Phospho-D-glyceroyl phosphate (R01512, EC 2.7.2.3). Catalysed by phosphoglycerate kinase: pgk1 (122780088).
(3) 3-Phospho-D-glyceroyl phosphate <=> D-Glyceraldehyde 3-phosphate. D-Glyceraldehyde 3-phosphate + Orthophosphate + NAD+ <=> 3-Phospho-D-glyceroyl phosphate + NADH + H+ (R01061, EC 1.2.1.12). Catalysed by glyceraldehyde 3-phosphate dehydrogenase (phosphorylating): gapdh (122774921).
(4) D-Glyceraldehyde 3-phosphate <=> Glycerone phosphate (R01015, EC 5.3.1.1). Catalysed by triosephosphate isomerase (TIM): tpi1b (122775120), 122786665.
(5) D-Glyceraldehyde 3-phosphate + Glycerone phosphate <=> D-Fructose 1,6-bisphosphate. D-Fructose 1,6-bisphosphate <=> Glycerone phosphate + D-Glyceraldehyde 3-phosphate (R01068, EC 4.1.2.13). Catalysed by fructose-bisphosphate aldolase, class I: aldoab (122759738), 122762714, 122762861, aldoca (122773114), aldob (122778439), aldocb (122779876).
(6) D-Fructose 1,6-bisphosphate <=> D-Fructose 6-phosphate. D-Fructose 1,6-bisphosphate + H2O <=> D-Fructose 6-phosphate + Orthophosphate (R00762, EC 3.1.3.11). Catalysed by fructose-1,6-bisphosphatase I: fbp1b (122758675), fbp2 (122770168), fbp1a (122770196).
(7) D-Fructose 6-phosphate + D-Glyceraldehyde 3-phosphate <=> D-Erythrose 4-phosphate + D-Xylulose 5-phosphate. Reaction R01067 (tkta, tktb, 122777595), as in step 8 of module M00004.
(8) D-Erythrose 4-phosphate + Glycerone phosphate <=> Sedoheptulose 1,7-bisphosphate. Sedoheptulose 1,7-bisphosphate <=> Glycerone phosphate + D-Erythrose 4-phosphate (R01829, EC 4.1.2.13). Catalysed by fructose-bisphosphate aldolase, class I: aldoab, 122762714, 122762861, aldoca, aldob, aldocb.
(9) From the product of step 7: D-Erythrose 4-phosphate + D-Fructose 6-phosphate <=> Sedoheptulose 7-phosphate + D-Glyceraldehyde 3-phosphate. Reaction R08575 (taldo1), as in step 7 of module M00004.
(10) From the product of step 8: Sedoheptulose 1,7-bisphosphate <=> Sedoheptulose 7-phosphate. Reaction R01845. No gene is listed for this step.
(11) Sedoheptulose 7-phosphate + D-Glyceraldehyde 3-phosphate <=> D-Ribose 5-phosphate + D-Xylulose 5-phosphate. Reaction R01641 (tkta, tktb, 122777595), as in step 6 of module M00004.
(12) D-Ribose 5-phosphate <=> D-Ribulose 5-phosphate. Reaction R01056 (rpia), as in step 5 of module M00004.
(13) From the product of step 11: D-Xylulose 5-phosphate <=> D-Ribulose 5-phosphate. Reaction R01529 (rpe), as in step 4 of module M00004.
(14) D-Ribulose 5-phosphate <=> D-Ribulose 1,5-bisphosphate. Reaction R01523. No gene is listed for this step.

## Further reactions
Acetyl-CoA <=> Malonyl-CoA. ATP + Acetyl-CoA + HCO3- <=> ADP + Orthophosphate + Malonyl-CoA (R00742, EC 6.4.1.2). Catalysed by acetyl-CoA carboxylase / biotin carboxylase 2: acacb (122769173); acetyl-CoA carboxylase / biotin carboxylase 1: acaca (122761335).
3-Hydroxypropionyl-CoA <=> Propenoyl-CoA. 3-Hydroxypropionyl-CoA <=> Propenoyl-CoA + H2O (R03045, EC 4.2.1.17). Catalysed by enoyl-CoA hydratase: echs1 (122781989); enoyl-CoA hydratase / 3-hydroxyacyl-CoA dehydrogenase / 3,2-trans-enoyl-CoA isomerase: ehhadh (122765508); enoyl-CoA hydratase / long-chain 3-hydroxyacyl-CoA dehydrogenase: hadhab (122783282).
Propanoyl-CoA <=> (S)-Methylmalonyl-CoA. ATP + Propanoyl-CoA + HCO3- <=> ADP + Orthophosphate + (S)-Methylmalonyl-CoA (R01859, EC 6.4.1.3). Catalysed by propionyl-CoA carboxylase alpha subunit: pcca (122781981); propionyl-CoA carboxylase beta subunit: pccb (122782720).
(S)-Methylmalonyl-CoA <=> (R)-Methylmalonyl-CoA. (R)-Methylmalonyl-CoA <=> (S)-Methylmalonyl-CoA (R02765, EC 5.1.99.1). Catalysed by methylmalonyl-CoA/ethylmalonyl-CoA epimerase: mcee (122771924).
(R)-Methylmalonyl-CoA <=> Succinyl-CoA (R00833, EC 5.4.99.2). Catalysed by methylmalonyl-CoA mutase: mmut (122783627).
Succinate <=> Fumarate. Quinone + Succinate <=> Hydroquinone + Fumarate (R02164, EC 1.3.5.1). Catalysed by succinate dehydrogenase (ubiquinone) flavoprotein subunit: sdha (122774383); succinate dehydrogenase (ubiquinone) iron-sulfur subunit: sdhb (122767635), 122776699; succinate dehydrogenase (ubiquinone) cytochrome b560 subunit: sdhc (122773559); succinate dehydrogenase (ubiquinone) membrane anchor subunit: sdhdb (122773265).
Fumarate <=> (S)-Malate. (S)-Malate <=> Fumarate + H2O (R01082, EC 4.2.1.2). Catalysed by fumarate hydratase, class II: 122780835, 122780836.
Crotonoyl-CoA <=> (S)-3-Hydroxybutanoyl-CoA. (S)-3-Hydroxybutanoyl-CoA <=> Crotonoyl-CoA + H2O (R03026, EC 4.2.1.17). Catalysed by enoyl-CoA hydratase: echs1; enoyl-CoA hydratase / 3-hydroxyacyl-CoA dehydrogenase / 3,2-trans-enoyl-CoA isomerase: ehhadh; enoyl-CoA hydratase / long-chain 3-hydroxyacyl-CoA dehydrogenase: hadhab.
(S)-3-Hydroxybutanoyl-CoA <=> Acetoacetyl-CoA. (S)-3-Hydroxybutanoyl-CoA + NAD+ <=> Acetoacetyl-CoA + NADH + H+ (R01975, EC 1.1.1.35). Catalysed by 3-hydroxyacyl-CoA dehydrogenase: hadh (122770863); enoyl-CoA hydratase / 3-hydroxyacyl-CoA dehydrogenase / 3,2-trans-enoyl-CoA isomerase: ehhadh.
Acetoacetyl-CoA <=> Acetyl-CoA. 2 Acetyl-CoA <=> CoA + Acetoacetyl-CoA (R00238, EC 2.3.1.9). Catalysed by acetyl-CoA C-acetyltransferase: acat1 (122780152), acat2 (122784145).
Pyruvate <=> Oxaloacetate. ATP + Pyruvate + HCO3- <=> ADP + Orthophosphate + Oxaloacetate (R00344, EC 6.4.1.1). Catalysed by pyruvate carboxylase: 122766696.
Oxaloacetate <=> (S)-Malate. (S)-Malate + NAD+ <=> Oxaloacetate + NADH + H+ (R00342, EC 1.1.1.37). Catalysed by malate dehydrogenase: 122771075, mdh1ab (122781921); malate dehydrogenase: mdh2 (122774403).
2-Oxoglutarate <=> Isocitrate. Isocitrate + NADP+ <=> 2-Oxoglutarate + CO2 + NADPH + H+ (R00267, EC 1.1.1.42). Catalysed by isocitrate dehydrogenase: idh1 (122762131), 122772621, idh2 (122775606).
Isocitrate <=> cis-Aconitate. Isocitrate <=> cis-Aconitate + H2O (R01900, EC 4.2.1.3). Catalysed by aconitate hydratase: 122761450, aco1 (122766894), 122785632.
cis-Aconitate <=> Citrate. Citrate <=> cis-Aconitate + H2O (R01325, EC 4.2.1.3). Catalysed by aconitate hydratase: 122761450, aco1, 122785632.
Citrate <=> Acetyl-CoA. ATP + Citrate + CoA <=> ADP + Orthophosphate + Acetyl-CoA + Oxaloacetate (R00352, EC 2.3.3.8). Catalysed by ATP citrate (pro-S)-lyase: 122759229, aclya (122784904).
(2S)-Ethylmalonyl-CoA <=> (2R)-Ethylmalonyl-CoA (R09979, EC 5.1.99.1). Catalysed by methylmalonyl-CoA/ethylmalonyl-CoA epimerase: mcee.
Oxaloacetate + Acetyl-CoA <=> Citrate. Citrate + CoA <=> Acetyl-CoA + H2O + Oxaloacetate (R00351, EC 2.3.3.1). Catalysed by citrate synthase: cs (122777213).
Isocitrate <=> Oxalosuccinate. Isocitrate + NADP+ <=> Oxalosuccinate + NADPH + H+ (R01899, EC 1.1.1.42). Catalysed by isocitrate dehydrogenase: idh1, 122772621, idh2.
Oxalosuccinate <=> 2-Oxoglutarate. Oxalosuccinate <=> 2-Oxoglutarate + CO2 (R00268, EC 1.1.1.42). Catalysed by isocitrate dehydrogenase: idh1, 122772621, idh2.
2-Oxoglutarate <=> L-Glutamate. L-Glutamate + NADP+ + H2O <=> 2-Oxoglutarate + Ammonia + NADPH + H+ (R00248, EC 1.4.1.3). Catalysed by glutamate dehydrogenase (NAD(P)+): glud1b (122759479), 122781671.
Glutaryl-CoA <=> Crotonoyl-CoA. Glutaryl-CoA + Electron-transferring flavoprotein <=> Crotonoyl-CoA + Reduced electron-transferring flavoprotein + CO2 (R02488, EC 1.3.8.6). Catalysed by glutaryl-CoA dehydrogenase: gcdha (122770503), gcdhb (122785914).
L-2-Aminoadipate <=> 2-Oxoadipate. L-2-Aminoadipate + 2-Oxoglutarate <=> 2-Oxoadipate + L-Glutamate (R01939, EC 2.6.1.39). Catalysed by kynurenine/2-aminoadipate aminotransferase: aadat (122766979).
Glycine <=> L-Serine. 5,10-Methylenetetrahydrofolate + Glycine + H2O <=> Tetrahydrofolate + L-Serine (R00945, EC 2.1.2.1). Catalysed by glycine hydroxymethyltransferase: shmt2 (122768295), 122776839, shmt1 (122785175).
L-Serine <=> Hydroxypyruvate. L-Serine + Glyoxylate <=> Hydroxypyruvate + Glycine (R00588, EC 2.6.1.45). Catalysed by alanine-glyoxylate transaminase / serine-glyoxylate transaminase / serine-pyruvate transaminase: agxta (122760683), agxtb (122766156), 122766189, 122766194.
Hydroxypyruvate <=> D-Glycerate. D-Glycerate + NAD+ <=> Hydroxypyruvate + NADH + H+ (R01388, EC 1.1.1.81). Catalysed by glyoxylate/hydroxypyruvate reductase: grhprb (122771327), grhpra (122778651).
D-Glycerate <=> 2-Phospho-D-glycerate. D-Glycerate + ATP <=> 2-Phospho-D-glycerate + ADP (R08572, EC 2.7.1.165). Catalysed by glycerate 2-kinase: glyctk (122768139).
2-Phospho-D-glycerate <=> Phosphoenolpyruvate. 2-Phospho-D-glycerate <=> Phosphoenolpyruvate + H2O (R00658, EC 4.2.1.11). Catalysed by enolase 1/2/3: eno3 (122766057), eno1b (122768192), 122775229, eno1a (122777438), 122786657.
5-Carboxy-2-pentenoyl-CoA <=> (3S)-3-Hydroxyadipyl-CoA. 5-Carboxy-2-pentenoyl-CoA + H2O <=> (3S)-3-Hydroxyadipyl-CoA (R06942, EC 4.2.1.17). Catalysed by enoyl-CoA hydratase: echs1; enoyl-CoA hydratase / 3-hydroxyacyl-CoA dehydrogenase / 3,2-trans-enoyl-CoA isomerase: ehhadh; enoyl-CoA hydratase / long-chain 3-hydroxyacyl-CoA dehydrogenase: hadhab.
(3S)-3-Hydroxyadipyl-CoA <=> 3-Oxoadipyl-CoA. (3S)-3-Hydroxyadipyl-CoA + NAD+ <=> 3-Oxoadipyl-CoA + NADH + H+ (R06941, EC 1.1.1.35). Catalysed by 3-hydroxyacyl-CoA dehydrogenase: hadh; enoyl-CoA hydratase / 3-hydroxyacyl-CoA dehydrogenase / 3,2-trans-enoyl-CoA isomerase: ehhadh.
Oxaloacetate <=> L-Aspartate. L-Aspartate + 2-Oxoglutarate <=> Oxaloacetate + L-Glutamate (R00355, EC 2.6.1.1). Catalysed by aspartate aminotransferase, cytoplasmic: 122771430, got1 (122781664); aspartate aminotransferase, mitochondrial: 122772839.
Pyruvate <=> L-Alanine. L-Alanine + 2-Oxoglutarate <=> Pyruvate + L-Glutamate (R00258, EC 2.6.1.2). Catalysed by alanine transaminase: 122767310, gpt (122776086), si:ch211-217a12.1 (122778430), 122780365, 122781337.
Acetate <=> Acetyl-CoA. ATP + Acetate + CoA <=> AMP + Diphosphate + Acetyl-CoA (R00235, EC 6.2.1.1). Catalysed by acetyl-CoA synthetase: acss2 (122777278), acss2l (122780501), acss1 (122783831).
Formate + Tetrahydrofolate <=> 10-Formyltetrahydrofolate. Tetrahydrofolate + Formate + ATP <=> ADP + Orthophosphate + 10-Formyltetrahydrofolate (R00943, EC 6.3.4.3). Catalysed by methylenetetrahydrofolate dehydrogenase (NADP+) / methenyltetrahydrofolate cyclohydrolase / formyltetrahydrofolate synthetase: mthfd1b (122783447).
10-Formyltetrahydrofolate <=> 5,10-Methenyltetrahydrofolate. 5,10-Methenyltetrahydrofolate + H2O <=> 10-Formyltetrahydrofolate + H+ (R01655, EC 3.5.4.9). Catalysed by methylenetetrahydrofolate dehydrogenase (NADP+) / methenyltetrahydrofolate cyclohydrolase / formyltetrahydrofolate synthetase: mthfd1b.
5,10-Methenyltetrahydrofolate <=> 5,10-Methylenetetrahydrofolate. 5,10-Methylenetetrahydrofolate + NADP+ <=> 5,10-Methenyltetrahydrofolate + NADPH (R01220, EC 1.5.1.5). Catalysed by methylenetetrahydrofolate dehydrogenase (NADP+) / methenyltetrahydrofolate cyclohydrolase / formyltetrahydrofolate synthetase: mthfd1b.
(2R)-3-Sulfolactate <=> 3-Sulfopyruvate. (2R)-3-Sulfolactate + NAD+ <=> 3-Sulfopyruvate + NADH + H+ (R07136, EC 1.1.1.37). Catalysed by malate dehydrogenase: 122771075, mdh1ab; malate dehydrogenase: mdh2.
3-Oxopropanoate <=> Acetyl-CoA. 3-Oxopropanoate + CoA + NAD+ <=> Acetyl-CoA + CO2 + NADH + H+ (R00705, EC 1.2.1.18, 1.2.1.27). Catalysed by malonate-semialdehyde dehydrogenase (acetylating) / methylmalonate-semialdehyde dehydrogenase: aldh6a1 (122783638).
3-Oxopropanoate <=> Acetyl-CoA. 3-Oxopropanoate + CoA + NADP+ <=> Acetyl-CoA + CO2 + NADPH + H+ (R00706, EC 1.2.1.18). Catalysed by malonate-semialdehyde dehydrogenase (acetylating) / methylmalonate-semialdehyde dehydrogenase: aldh6a1.
Glycerone <=> Glycerone phosphate. ATP + Glycerone <=> ADP + Glycerone phosphate (R01011, EC 2.7.1.29). Catalysed by triose/dihydroxyacetone kinase / FAD-AMP lyase (cyclizing): tkfc (122765914).
D-Fructose 6-phosphate <=> D-Fructose 1,6-bisphosphate. ATP + D-Fructose 6-phosphate <=> ADP + D-Fructose 1,6-bisphosphate (R00756, EC 2.7.1.11). Catalysed by 6-phosphofructokinase 1: pfkla (122765084), pfkpa (122765097), pfkmb (122768259), 122770465, 122777079.
(S)-Malate <=> Pyruvate + CO2. (S)-Malate + NADP+ <=> Pyruvate + CO2 + NADPH + H+ (R00216, EC 1.1.1.40). Catalysed by malate dehydrogenase (oxaloacetate-decarboxylating)(NADP+): me3 (122765391), me1 (122775125).
Sulfate <=> Adenylyl sulfate. ATP + Sulfate <=> Diphosphate + Adenylyl sulfate (R00529, EC 2.7.7.4). Catalysed by 3'-phosphoadenosine 5'-phosphosulfate synthase: papss1 (122771213), 122782259.
Adenylyl sulfate <=> 3'-Phosphoadenylyl sulfate. ATP + Adenylyl sulfate <=> ADP + 3'-Phosphoadenylyl sulfate (R00509, EC 2.7.1.25). Catalysed by 3'-phosphoadenosine 5'-phosphosulfate synthase: papss1, 122782259.
Acetaldehyde <=> Acetate. Acetaldehyde + NAD+ + H2O <=> Acetate + NADH + H+ (R00710, EC 1.2.1.3). Catalysed by aldehyde dehydrogenase (NAD+): 122773688, 122773689, 122774375, aldh3a2b (122779350), aldh16a1 (122784732); aldehyde dehydrogenase family 9 member A1: aldh9a1b (122774348), aldh9a1a.1 (122780333); aldehyde dehydrogenase family 7 member A1: aldh7a1 (122780635).
Acetaldehyde <=> Acetate. Acetaldehyde + NADP+ + H2O <=> Acetate + NADPH + H+ (R00711, EC 1.2.1.5). Catalysed by aldehyde dehydrogenase (NAD(P)+): aldh3b4 (122769627), aldh3b1 (122785580).
Glycolate <=> Glyoxylate. Glycolate + NADP+ <=> Glyoxylate + NADPH + H+ (R00465, EC 1.1.1.79). Catalysed by glyoxylate/hydroxypyruvate reductase: grhprb, grhpra.
Glycolate <=> Glyoxylate. Glycolate + Oxygen <=> Glyoxylate + Hydrogen peroxide (R00475, EC 1.1.3.15). Catalysed by (S)-2-hydroxy-acid oxidase: hao2 (122784667), hao1 (122785674).
Succinate <=> Succinyl-CoA. ITP + Succinate + CoA <=> IDP + Orthophosphate + Succinyl-CoA (R00727, EC 6.2.1.4). Catalysed by succinyl-CoA synthetase alpha subunit: suclg1 (122771616); succinyl-CoA synthetase beta subunit: sucla2 (122757972), suclg2 (122767903).
Fumarate + Acetoacetate <=> 4-Fumarylacetoacetate. Acetoacetate + Fumarate <=> 4-Fumarylacetoacetate + H2O (R01364, EC 3.7.1.2). Catalysed by fumarylacetoacetase: fah (122772145).
Pyruvate <=> Phosphoenolpyruvate. ATP + Pyruvate <=> ADP + Phosphoenolpyruvate (R00200, EC 2.7.1.40). Catalysed by pyruvate kinase: pkmb (122760723), 122764307, pkma (122772461), pklr (122775121), 122776338.
Pyruvate <=> Acetyl-CoA. Pyruvate + CoA + NAD+ <=> Acetyl-CoA + CO2 + NADH + H+ (R00209, EC 1.2.1.104). Catalysed by pyruvate dehydrogenase E1 component subunit alpha: pdha1b (122772100), pdha1a (122779506); pyruvate dehydrogenase E1 component subunit beta: pdhb (122768805); dihydrolipoyl dehydrogenase: dldh (122776403); pyruvate dehydrogenase E2 component (dihydrolipoyllysine-residue acetyltransferase): dlat (122779227).
Succinate semialdehyde <=> Succinate. Succinate semialdehyde + NAD+ + H2O <=> Succinate + NADH + H+ (R00713, EC 1.2.1.24). Catalysed by succinate-semialdehyde dehydrogenase: aldh5a1 (122774766).
Oxaloacetate <=> Phosphoenolpyruvate. GTP + Oxaloacetate <=> GDP + Phosphoenolpyruvate + CO2 (R00431, EC 4.1.1.32). Catalysed by phosphoenolpyruvate carboxykinase (GTP): pck1 (122768767), pck2 (122773367).
Oxaloacetate <=> Phosphoenolpyruvate. ITP + Oxaloacetate <=> IDP + Phosphoenolpyruvate + CO2 (R00726, EC 4.1.1.32). Catalysed by phosphoenolpyruvate carboxykinase (GTP): pck1, pck2.
L-Glutamate <=> 2-Oxoglutarate. L-Glutamate + NAD+ + H2O <=> 2-Oxoglutarate + Ammonia + NADH + H+ (R00243, EC 1.4.1.3). Catalysed by glutamate dehydrogenase (NAD(P)+): glud1b, 122781671.
2-Oxoglutarate <=> Succinyl-CoA. 2-Oxoglutarate + CoA + NAD+ <=> Succinyl-CoA + CO2 + NADH + H+ (R08549, EC 1.2.1.105). Catalysed by 2-oxoglutarate dehydrogenase E1 component: ogdha (122769460), ogdhl (122781894), 122783733; dihydrolipoyl dehydrogenase: dldh; 2-oxoglutarate dehydrogenase E2 component (dihydrolipoamide succinyltransferase): dlst (122783051), 122783926.
L-Glutamate <=> 4-Aminobutanoate. L-Glutamate <=> 4-Aminobutanoate + CO2 (R00261, EC 4.1.1.15). Catalysed by glutamate decarboxylase: 122765443, gad2 (122767021), 122768176, 122769533.
4-Aminobutanoate <=> Succinate semialdehyde. 4-Aminobutanoate + 2-Oxoglutarate <=> Succinate semialdehyde + L-Glutamate (R01648, EC 2.6.1.19). Catalysed by 4-aminobutyrate aminotransferase / (S)-3-amino-2-methylpropionate transaminase: abat (122785222).
L-Glutamate <=> L-Glutamyl-tRNA(Glu). tRNA(Glu) + L-Glutamate + ATP <=> L-Glutamyl-tRNA(Glu) + Diphosphate + AMP (R05578, EC 6.1.1.17). Catalysed by glutamyl-tRNA synthetase: ears2 (122771670); bifunctional glutamyl/prolyl-tRNA synthetase: eprs1 (122771935).
5-Aminolevulinate <=> Porphobilinogen. 2 5-Aminolevulinate <=> Porphobilinogen + 2 H2O (R00036, EC 4.2.1.24). Catalysed by porphobilinogen synthase: alad (122758385).
Porphobilinogen <=> Hydroxymethylbilane. 4 Porphobilinogen + H2O <=> Hydroxymethylbilane + 4 Ammonia (R00084, EC 2.5.1.61). Catalysed by hydroxymethylbilane synthase: 122773846.
Hydroxymethylbilane <=> Uroporphyrinogen III. Hydroxymethylbilane <=> Uroporphyrinogen III + H2O (R03165, EC 4.2.1.75). Catalysed by uroporphyrinogen-III synthase: uros (122758821).
Isocitrate <=> 2-Oxoglutarate. Isocitrate + NAD+ <=> 2-Oxoglutarate + CO2 + NADH + H+ (R00709, EC 1.1.1.41). Catalysed by isocitrate dehydrogenase (NAD+): idh3b (122768437), idh3a (122775375), 122776836, idh3g (122776999).
3-Phospho-D-glycerate <=> 3-Phosphonooxypyruvate. 3-Phospho-D-glycerate + NAD+ <=> 3-Phosphonooxypyruvate + NADH + H+ (R01513, EC 1.1.1.95). Catalysed by D-3-phosphoglycerate dehydrogenase / 2-oxoglutarate reductase: phgdh (122764437).
D-Ribose 5-phosphate <=> 5-Phospho-alpha-D-ribose 1-diphosphate. ATP + D-Ribose 5-phosphate <=> AMP + 5-Phospho-alpha-D-ribose 1-diphosphate (R01049, EC 2.7.6.1). Catalysed by ribose-phosphate pyrophosphokinase: 122765259, prps1b (122778734).
L-Pipecolate <=> (S)-2,3,4,5-Tetrahydropyridine-2-carboxylate. L-Pipecolate + Oxygen <=> (S)-2,3,4,5-Tetrahydropyridine-2-carboxylate + Hydrogen peroxide (R02204, EC 1.5.3.7). Catalysed by sarcosine oxidase / L-pipecolate oxidase: pipox (122773916).
L-2-Aminoadipate 6-semialdehyde <=> L-2-Aminoadipate. L-2-Aminoadipate 6-semialdehyde + NAD+ + H2O <=> L-2-Aminoadipate + NADH + H+ (R03102, EC 1.2.1.31). Catalysed by aldehyde dehydrogenase family 7 member A1: aldh7a1.
L-2-Aminoadipate 6-semialdehyde <=> L-2-Aminoadipate. L-2-Aminoadipate 6-semialdehyde + NADP+ + H2O <=> L-2-Aminoadipate + NADPH + H+ (R03103, EC 1.2.1.31). Catalysed by aldehyde dehydrogenase family 7 member A1: aldh7a1.
L-Serine <=> 5,10-Methylenetetrahydromethanopterin. L-Serine + 5,6,7,8-Tetrahydromethanopterin <=> 5,10-Methylenetetrahydromethanopterin + Glycine + H2O (R09099, EC 2.1.2.1). Catalysed by glycine hydroxymethyltransferase: shmt2, 122776839, shmt1.
2-Phospho-D-glycerate <=> 3-Phospho-D-glycerate (R01518, EC 5.4.2.11). Catalysed by 2,3-bisphosphoglycerate-dependent phosphoglycerate mutase: pgam2 (122758346), pgam1b (122770430), 122782318; bisphosphoglycerate/phosphoglycerate mutase: bpgm (122775377).
alpha-D-Glucose 6-phosphate <=> beta-D-Fructose 6-phosphate (R02740, EC 5.3.1.9). Catalysed by glucose-6-phosphate isomerase: gpib, gpia.
Homogentisate <=> 4-Maleylacetoacetate. Homogentisate + Oxygen <=> 4-Maleylacetoacetate (R02519, EC 1.13.11.5). Catalysed by homogentisate 1,2-dioxygenase: hgd (122779812).
3-Fumarylpyruvate <=> Fumarate + Pyruvate. 3-Fumarylpyruvate + H2O <=> Fumarate + Pyruvate (R01085, EC 3.7.1.5). Catalysed by acylpyruvate hydrolase: fahd1 (122785593).
Gentisate aldehyde <=> 2,5-Dihydroxybenzoate. 2,5-Dihydroxybenzoate + Hydrogen peroxide <=> Gentisate aldehyde + Oxygen + H2O (R02657, EC 1.2.3.1). Catalysed by aldehyde oxidase: 122758201.
S-(Hydroxymethyl)glutathione <=> S-Formylglutathione. S-(Hydroxymethyl)glutathione + NAD+ <=> S-Formylglutathione + NADH + H+ (R06983, EC 1.1.1.284). Catalysed by S-(hydroxymethyl)glutathione dehydrogenase / alcohol dehydrogenase: 122778002, 122778852, 122782550, 122782726, 122782727.
S-Formylglutathione <=> Formate. S-Formylglutathione + H2O <=> Formate + Glutathione (R00527, EC 3.1.2.12). Catalysed by S-formylglutathione hydrolase: esd (122764923).
5-Methyltetrahydrofolate <=> 5,10-Methylenetetrahydrofolate. 5-Methyltetrahydrofolate + NADP+ <=> 5,10-Methylenetetrahydrofolate + NADPH + H+ (R01224, EC 1.5.1.53). Catalysed by methylenetetrahydrofolate reductase (NADPH): mthfr (122777158).
D-Gluconic acid <=> 6-Phospho-D-gluconate. ATP + D-Gluconic acid <=> ADP + 6-Phospho-D-gluconate (R01737, EC 2.7.1.12). Catalysed by gluconokinase: 122769669.
Xanthine <=> Urate. Xanthine + NAD+ + H2O <=> Urate + NADH + H+ (R02103, EC 1.17.1.4). Catalysed by xanthine dehydrogenase/oxidase: xdh (122765558).
Urate <=> 5-Hydroxyisourate. Urate + Oxygen + H2O <=> 5-Hydroxyisourate + Hydrogen peroxide (R02106, EC 1.7.3.3). Catalysed by urate oxidase: uox (122780818).
5-Hydroxyisourate <=> 5-Hydroxy-2-oxo-4-ureido-2,5-dihydro-1H-imidazole-5-carboxylate. 5-Hydroxyisourate + H2O <=> 5-Hydroxy-2-oxo-4-ureido-2,5-dihydro-1H-imidazole-5-carboxylate (R06601, EC 3.5.2.17). Catalysed by 5-hydroxyisourate hydrolase: 122772059, 122776433.
(S)-Allantoin <=> Allantoate. (S)-Allantoin + H2O <=> Allantoate (R02425, EC 3.5.2.5). Catalysed by allantoinase: 122760260, 122760685, 122760966.
Allantoate <=> (S)-Ureidoglycolate + Urea. Allantoate + H2O <=> (S)-Ureidoglycolate + Urea (R02422, EC 3.5.3.4). Catalysed by allantoicase: 122764912, 122784295.
Ammonia <=> L-Glutamine. ATP + L-Glutamate + Ammonia <=> ADP + Orthophosphate + L-Glutamine (R00253, EC 6.3.1.2). Catalysed by glutamine synthetase: 122758248, 122759923, 122777376.
1,3,7-Trimethyluric acid <=> 3,6,8-Trimethylallantoin. 1,3,7-Trimethyluric acid + Oxygen + 2 H2O <=> 3,6,8-Trimethylallantoin + CO2 + Hydrogen peroxide (R07981, EC 1.7.3.3). Catalysed by urate oxidase: uox.
3'-Phosphoadenylyl sulfate <=> Adenylyl sulfate. 3'-Phosphoadenylyl sulfate + H2O <=> Adenylyl sulfate + Orthophosphate (R00508, EC 3.1.3.7). Catalysed by 3'(2'), 5'-bisphosphate nucleotidase: bpnt1 (122783900); Golgi-resident PAP phosphatase: bpnt2 (122771778).
Sulfite <=> Sulfate. Sulfite + Oxygen + H2O <=> Sulfate + Hydrogen peroxide (R00533, EC 1.8.3.1). Catalysed by sulfite oxidase: suox (122768715).
S-Sulfanylglutathione <=> Sulfite. S-Sulfanylglutathione + Oxygen + H2O <=> Glutathione + Sulfite (R08678, EC 1.13.11.18). Catalysed by sulfur dioxygenase: ethe1 (122774803).
Methanethiol <=> Hydrogen sulfide. Methanethiol + Oxygen + H2O <=> Hydrogen sulfide + Formaldehyde + Hydrogen peroxide (R01851, EC 1.8.3.4). Catalysed by methanethiol oxidase: selenbp1 (122774414).
Thiosulfate <=> Sulfite. Thiosulfate + Cyanide ion <=> Sulfite + Thiocyanate (R01931, EC 2.8.1.1). Catalysed by thiosulfate/3-mercaptopyruvate sulfurtransferase: 122771107, 122785416, 122785491, 122785492.
Carbamoyl phosphate <=> Ammonia + CO2. 2 ATP + Ammonia + CO2 + H2O <=> 2 ADP + Orthophosphate + Carbamoyl phosphate (R00149, EC 6.3.4.16). Catalysed by carbamoyl-phosphate synthase (ammonia): cps1 (122765088).
D-Glucose 1-phosphate <=> UDP-glucose. UTP + D-Glucose 1-phosphate <=> Diphosphate + UDP-glucose (R00289, EC 2.7.7.9). Catalysed by UTP--glucose-1-phosphate uridylyltransferase: 122771074, ugp2b (122782004).
UDP-glucose <=> UDP-glucuronate. UDP-glucose + H2O + 2 NAD+ <=> UDP-glucuronate + 2 NADH + 2 H+ (R00286, EC 1.1.1.22). Catalysed by UDPglucose 6-dehydrogenase: ugdh (122770793).
O-Phospho-L-serine <=> L-Serine. O-Phospho-L-serine + H2O <=> L-Serine + Orthophosphate (R00582, EC 3.1.3.3). Catalysed by phosphoserine phosphatase: psph (122760613).
Ethanol <=> Acetaldehyde. Ethanol + NADP+ <=> Acetaldehyde + NADPH + H+ (R00746, EC 1.1.1.2). Catalysed by alcohol dehydrogenase (NADP+): akr1a1a (122769152), akr1a1b (122780292).
Ethanol <=> Acetaldehyde. Ethanol + NAD+ <=> Acetaldehyde + NADH + H+ (R00754, EC 1.1.1.1). Catalysed by S-(hydroxymethyl)glutathione dehydrogenase / alcohol dehydrogenase: 122778002, 122778852, 122782550, 122782726, 122782727.
D-Fructose <=> D-Fructose 1-phosphate. ATP + D-Fructose <=> ADP + D-Fructose 1-phosphate (R00866, EC 2.7.1.3). Catalysed by ketohexokinase: khk (122768797).
D-Fructose 1-phosphate <=> Glycerone phosphate. D-Fructose 1-phosphate <=> Glycerone phosphate + D-Glyceraldehyde (R02568, EC 4.1.2.13). Catalysed by fructose-bisphosphate aldolase, class I: aldoab, 122762714, 122762861, aldoca, aldob, aldocb.
alpha-D-Glucose <=> beta-D-Glucose (R01602, EC 5.1.3.3). Catalysed by aldose 1-epimerase: galm (122781721).
D-Glucono-1,5-lactone <=> D-Gluconic acid. D-Glucono-1,5-lactone + H2O <=> D-Gluconic acid (R01519, EC 3.1.1.17). Catalysed by gluconolactonase: rgn (122787026).
beta-D-Glucose <=> beta-D-Glucose 6-phosphate. ATP + beta-D-Glucose <=> ADP + beta-D-Glucose 6-phosphate (R01600, EC 2.7.1.1, 2.7.1.2). Catalysed by hexokinase: 122760946, hk2 (122770011), 122771882, 122771883, 122780044; glucokinase: gck (122769013).
beta-D-Glucose <=> beta-D-Glucose 6-phosphate. beta-D-Glucose + ADP <=> beta-D-Glucose 6-phosphate + AMP (R09086, EC 2.7.1.147). Catalysed by ADP-dependent glucokinase: adpgk2 (122772258), adpgk (122776469).
alpha-D-Glucose <=> alpha-D-Glucose 6-phosphate. ATP + alpha-D-Glucose <=> ADP + alpha-D-Glucose 6-phosphate (R01786, EC 2.7.1.1, 2.7.1.2). Catalysed by hexokinase: 122760946, hk2, 122771882, 122771883, 122780044; glucokinase: gck.
alpha-D-Glucose <=> alpha-D-Glucose 6-phosphate. alpha-D-Glucose + ADP <=> alpha-D-Glucose 6-phosphate + AMP (R09085, EC 2.7.1.147). Catalysed by ADP-dependent glucokinase: adpgk2, adpgk.
D-Glucose 1-phosphate <=> alpha-D-Glucose 6-phosphate (R00959, EC 5.4.2.2). Catalysed by phosphoglucomutase: 122778600, pgm1 (122780373); phosphoglucomutase / phosphopentomutase: pgm2 (122771652).
Butanoyl-CoA <=> Crotonoyl-CoA. Butanoyl-CoA + FAD <=> FADH2 + Crotonoyl-CoA (R01175, EC 1.3.8.1). Catalysed by butyryl-CoA dehydrogenase: acads (122758111).
Benzoyl phosphate <=> Benzoate. Benzoyl phosphate + H2O <=> Benzoate + Orthophosphate (R01421, EC 3.6.1.7). Catalysed by acylphosphatase: 122762930, 122762995, acyp1 (122783002).
D-Glucuronate <=> D-Glucuronate 1-phosphate. ATP + D-Glucuronate <=> ADP + D-Glucuronate 1-phosphate (R01476, EC 2.7.1.43). Catalysed by glucuronokinase: 122773438.
Pyridoxal <=> 4-Pyridoxate. Pyridoxal + Oxygen + H2O <=> 4-Pyridoxate + Hydrogen peroxide (R01709, EC 1.2.3.1). Catalysed by aldehyde oxidase: 122758201.
Pyridoxamine <=> Pyridoxal. Pyridoxamine + H2O + Oxygen <=> Pyridoxal + Ammonia + Hydrogen peroxide (R01710, EC 1.4.3.5). Catalysed by pyridoxamine 5'-phosphate oxidase: pnpo (122759444).
Pyridoxine <=> Pyridoxal. Pyridoxine + Oxygen <=> Pyridoxal + Hydrogen peroxide (R01711, EC 1.4.3.5). Catalysed by pyridoxamine 5'-phosphate oxidase: pnpo.
L-Threonine <=> Glycine. L-Threonine <=> Glycine + Acetaldehyde (R00751, EC 4.1.2.48). Catalysed by threonine aldolase: 122758890.
(S)-Lactate <=> Pyruvate. (S)-Lactate + NAD+ <=> Pyruvate + NADH + H+ (R00703, EC 1.1.1.27). Catalysed by L-lactate dehydrogenase: ldhba (122766618), 122775568, ldha (122775775).
epsilon-Caprolactone <=> 6-Hydroxyhexanoic acid. epsilon-Caprolactone + H2O <=> 6-Hydroxyhexanoic acid (R03751, EC 3.1.1.17). Catalysed by gluconolactonase: rgn.
6-Hydroxyhexanoic acid <=> Adipate semialdehyde. 6-Hydroxyhexanoic acid + NADP+ <=> Adipate semialdehyde + NADPH + H+ (R05231, EC 1.1.1.2). Catalysed by alcohol dehydrogenase (NADP+): akr1a1a, akr1a1b.
3-Hydroxy-3-(4-methylpent-3-en-1-yl)glutaryl-CoA <=> 7-Methyl-3-oxo-6-octenoyl-CoA. 3-Hydroxy-3-(4-methylpent-3-en-1-yl)glutaryl-CoA <=> 7-Methyl-3-oxo-6-octenoyl-CoA + Acetate (R08090, EC 4.1.3.4). Catalysed by hydroxymethylglutaryl-CoA lyase: hmgcl (122761257), hmgcll1 (122782327).
3-Hydroxy-5-methylhex-4-enoyl-CoA <=> 5-Methyl-3-oxo-4-hexenoyl-CoA. 3-Hydroxy-5-methylhex-4-enoyl-CoA + NAD+ <=> 5-Methyl-3-oxo-4-hexenoyl-CoA + NADH + H+ (R08094, EC 1.1.1.35). Catalysed by 3-hydroxyacyl-CoA dehydrogenase: hadh.
O-Phospho-L-serine <=> 3-Phosphonooxypyruvate. O-Phospho-L-serine + 2-Oxoglutarate <=> 3-Phosphonooxypyruvate + L-Glutamate (R04173, EC 2.6.1.52). Catalysed by phosphoserine aminotransferase: psat1 (122769011).
Protoanemonin <=> cis-Acetylacrylate. Protoanemonin + H2O <=> cis-Acetylacrylate (R05510, EC 3.1.1.45). Catalysed by carboxymethylenebutenolidase: cmbl (122768059).
cis-4-Carboxymethylenebut-2-en-4-olide <=> 2-Maleylacetate. cis-4-Carboxymethylenebut-2-en-4-olide + H2O <=> 2-Maleylacetate (R03893, EC 3.1.1.45). Catalysed by carboxymethylenebutenolidase: cmbl.
Chloroacetaldehyde <=> Chloroacetic acid. Chloroacetaldehyde + NAD+ + H2O <=> Chloroacetic acid + NADH + H+ (R05286, EC 1.2.1.3). Catalysed by aldehyde dehydrogenase (NAD+): 122773688, 122773689, 122774375, aldh3a2b, aldh16a1.
trans-3-Chloro-2-propene-1-ol <=> trans-3-Chloroallyl aldehyde. trans-3-Chloro-2-propene-1-ol + NAD+ <=> trans-3-Chloroallyl aldehyde + NADH + H+ (R05233, EC 1.1.1.1). Catalysed by S-(hydroxymethyl)glutathione dehydrogenase / alcohol dehydrogenase: 122778002, 122778852, 122782550, 122782726, 122782727.
trans-3-Chloroallyl aldehyde <=> trans-3-Chloroacrylic acid. trans-3-Chloroallyl aldehyde + H2O <=> trans-3-Chloroacrylic acid + 2 H+ (R05237, EC 1.2.1.3). Catalysed by aldehyde dehydrogenase (NAD+): 122773688, 122773689, 122774375, aldh3a2b, aldh16a1.
cis-3-Chloro-2-propene-1-ol <=> cis-3-Chloroallyl aldehyde. cis-3-Chloro-2-propene-1-ol + NAD+ <=> cis-3-Chloroallyl aldehyde + NADH + H+ (R05234, EC 1.1.1.1). Catalysed by S-(hydroxymethyl)glutathione dehydrogenase / alcohol dehydrogenase: 122778002, 122778852, 122782550, 122782726, 122782727.
cis-3-Chloroallyl aldehyde <=> cis-3-Chloroacrylic acid. cis-3-Chloroallyl aldehyde + H2O <=> cis-3-Chloroacrylic acid + 2 H+ (R05238, EC 1.2.1.3). Catalysed by aldehyde dehydrogenase (NAD+): 122773688, 122773689, 122774375, aldh3a2b, aldh16a1.
Phenylacetaldehyde <=> Phenylacetic acid. Phenylacetaldehyde + NAD+ + H2O <=> Phenylacetic acid + NADH + H+ (R02536, EC 1.2.1.5). Catalysed by aldehyde dehydrogenase (NAD(P)+): aldh3b4, aldh3b1.
Phenylacetaldehyde <=> Phenylacetic acid. Phenylacetaldehyde + NADP+ + H2O <=> Phenylacetic acid + NADPH + H+ (R02537, EC 1.2.1.5). Catalysed by aldehyde dehydrogenase (NAD(P)+): aldh3b4, aldh3b1.
cis-2-Chloro-4-carboxymethylenebut-2-en-1,4-olide <=> 2-Chloromaleylacetate. cis-2-Chloro-4-carboxymethylenebut-2-en-1,4-olide + H2O <=> 2-Chloromaleylacetate (R05511, EC 3.1.1.45). Catalysed by carboxymethylenebutenolidase: cmbl.
trans-4-Carboxymethylenebut-2-en-4-olide <=> 2-Maleylacetate. trans-4-Carboxymethylenebut-2-en-4-olide + H2O <=> 2-Maleylacetate (R06838, EC 3.1.1.45). Catalysed by carboxymethylenebutenolidase: cmbl.
2,5-Dichloro-carboxymethylenebut-2-en-4-olide <=> 2,5-Dichloro-4-oxohex-2-enedioate. 2,5-Dichloro-carboxymethylenebut-2-en-4-olide + H2O <=> 2,5-Dichloro-4-oxohex-2-enedioate (R06835, EC 3.1.1.45). Catalysed by carboxymethylenebutenolidase: cmbl.
1-Hydroxymethylnaphthalene <=> 1-Naphthaldehyde. 1-Hydroxymethylnaphthalene + NAD+ <=> 1-Naphthaldehyde + NADH + H+ (R06917, EC 1.1.1.1). Catalysed by S-(hydroxymethyl)glutathione dehydrogenase / alcohol dehydrogenase: 122778002, 122778852, 122782550, 122782726, 122782727.
(2-Naphthyl)methanol <=> 2-Naphthaldehyde. (2-Naphthyl)methanol + NAD+ <=> 2-Naphthaldehyde + NADH + H+ (R06927, EC 1.1.1.1). Catalysed by S-(hydroxymethyl)glutathione dehydrogenase / alcohol dehydrogenase: 122778002, 122778852, 122782550, 122782726, 122782727.
2,4-Diamino-6-nitrotoluene <=> 4-Acetamido-2-amino-6-nitrotoluene. 2,4-Diamino-6-nitrotoluene + Acetyl-CoA <=> 4-Acetamido-2-amino-6-nitrotoluene + CoA (R08036, EC 2.3.1.5). Catalysed by arylamine N-acetyltransferase: si:dkey-78a14.4 (122772820).
Citronellyl-CoA <=> Geranoyl-CoA. Citronellyl-CoA + Acceptor <=> Geranoyl-CoA + Reduced acceptor (R08089, EC 1.3.99.-). Catalysed by citronellyl-CoA dehydrogenase: zgc:85777 (122785995).
5-Fluoromuconolactone <=> 2-Maleylacetate. 5-Fluoromuconolactone + H2O <=> 2-Maleylacetate + Hydrofluoric acid (R08120, EC 3.1.1.45). Catalysed by carboxymethylenebutenolidase: cmbl.
4-Fluoromuconolactone <=> 2-Maleylacetate. 4-Fluoromuconolactone + H2O <=> 2-Maleylacetate + Hydrofluoric acid (R08121, EC 3.1.1.45). Catalysed by carboxymethylenebutenolidase: cmbl.
L-Fuconate <=> 2-Dehydro-3-deoxy-L-fuconate. L-Fuconate <=> 2-Dehydro-3-deoxy-L-fuconate + H2O (R03688, EC 4.2.1.68). Catalysed by L-fuconate dehydratase: enosf1 (122781264).
2,3,5-Trichlorodienelactone <=> 2,3,5-Trichloromaleylacetate. 2,3,5-Trichlorodienelactone + H2O <=> 2,3,5-Trichloromaleylacetate (R09136, EC 3.1.1.45). Catalysed by carboxymethylenebutenolidase: cmbl.
3-Chloro-2-methyldienelactone <=> 3-Chloro-2-methylmaleylacetate. 3-Chloro-2-methyldienelactone + H2O <=> 3-Chloro-2-methylmaleylacetate (R09220, EC 3.1.1.45). Catalysed by carboxymethylenebutenolidase: cmbl.
2-Chloro-5-methyl-cis-dienelactone <=> 2-Chloro-5-methylmaleylacetate. 2-Chloro-5-methyl-cis-dienelactone + H2O <=> 2-Chloro-5-methylmaleylacetate (R09222, EC 3.1.1.45). Catalysed by carboxymethylenebutenolidase: cmbl.

## Other genes on the map
amacr (122758343): alpha-methylacyl-CoA racemase [K01796; EC 5.1.99.4]
fuom (122781417): L-fucose mutarotase [K02431; EC 5.1.3.29]
pdhx (122776300): dihydrolipoamide dehydrogenase-binding protein of pyruvate dehydrogenase complex [K13997]

## Modules complete in this genome
Pentose phosphate pathway (Pentose phosphate cycle) (M00004)
Pentose phosphate pathway, oxidative phase, glucose-6P => ribulose-5P (M00006)
Pentose phosphate pathway, non-oxidative phase, fructose-6P => ribose-5P (M00007)
